Model Exported from COBRA Toolbox (emilpaulitz/PCM): MetaCyc:uracil degradation I (reductive)
Organism: an organism or community that the file does not name
5 reactions and 1 gene.

reaction | equation | compartment | EC | gene rule | PMID
R00905: 3-ureidopropanoate amidohydrolase | H2O, water + H+, proton + 3-Ureidopropionate + 0.447825 prot_standard -> beta-Alanine + CO2, carbon dioxide + Ammonia | chloroplast | 3.5.1.6 | - | -
R00978: 5,6-Dihydrouracil:NADP+ oxidoreductase | NADP+ + 5,6-Dihydrouracil + 32.5326 prot_Q9LVI9 -> NADPH + H+, proton + Uracil | chloroplast | 1.3.1.2 | At3g17810 | -
R00978_REV: 5,6-Dihydrouracil:NADP+ oxidoreductase (reversible) | NADPH + H+, proton + Uracil + 8.13316 prot_Q9LVI9 -> NADP+ + 5,6-Dihydrouracil | chloroplast | 1.3.1.2 | At3g17810 | -
R02269: 5,6-dihydrouracil amidohydrolase | H2O, water + 5,6-Dihydrouracil + 0.447825 prot_standard -> 3-Ureidopropionate | chloroplast | 3.5.2.2 | - | -
R02269_REV: 5,6-dihydrouracil amidohydrolase (reversible) | 3-Ureidopropionate + 0.447825 prot_standard -> H2O, water + 5,6-Dihydrouracil | chloroplast | 3.5.2.2 | - | -